One subsystem of Path2Models BMID000000141886, a genome-scale metabolic model of Streptosporangium roseum (strain ATCC 12428 / DSM 43021 / JCM 3005 / NI 9100): 47 reactions and 97 genes.
The model assigns no subsystems; reactions are grouped by the KEGG pathway of their KEGG reaction, so a group may be only a fragment of its pathway. Arrows are two-way because the pipeline did not curate directions.

reaction | equation | compartment | EC | gene rule | PMID
D-fructose-1,6-bisphosphate D-glyceraldehyde-3-phosphate-lyase (glycerone-phosphate-forming) | D-fructofuranose 1,6-bisphosphate(4-) <-> D-glyceraldehyde 3-phosphate + glycerone phosphate | intracellular | 4.1.2.13 | Sros_0391 or Sros_1163 or MetaCyc_GI0V_397_MONOMER or MetaCyc_GI0V_2435_MONOMER | -
D-glyceraldehyde-3-phosphate:NAD+ oxidoreductase (phosphorylating) | H(+) + NADH(2-) + 3-phosphonato-D-glyceroyl phosphate(4-) <-> D-glyceraldehyde 3-phosphate + NAD(+) + phosphate | intracellular | 1.2.1.12, 1.2.1.13, 1.2.1.59 | Sros_4316 or Sros_6038 or MetaCyc_GI0V_4346_MONOMER or MetaCyc_GI0V_6068_MONOMER | -
D-glyceraldehyde-3-phosphate aldose-ketose-isomerase | glycerone phosphate <-> D-glyceraldehyde 3-phosphate | intracellular | 5.3.1.1 | Sros_6036 or MetaCyc_GI0V_6066_MONOMER | -
D-glyceraldehyde-3-phosphate:NADP+ oxidoreductase (phosphorylating) | H(+) + 3-phosphonato-D-glyceroyl phosphate(4-) + NADPH <-> NADP(+) + D-glyceraldehyde 3-phosphate + phosphate | intracellular | 1.2.1.13, 1.2.1.59 | Sros_4316 or Sros_6038 | -
D-glyceraldehyde-3-phosphate:ferredoxin oxidoreductase | 2 H(+) + 3-phospho-D-glycerate + 2 reduced ferredoxin <-> 2 oxidized ferredoxin + H2O + D-glyceraldehyde 3-phosphate | intracellular | 1.2.7.5, 1.2.7.6 | - | -
pyruvate:ferredoxin 2-oxidoreductase (CoA-acetylating) | H(+) + CO(2) + reduced ferredoxin + acetyl-CoA(4-) <-> CoA + oxidized ferredoxin + pyruvate | intracellular | 1.2.7.-, 1.2.7.1 | Sros_0616 or Sros_1285 or Sros_2205 or Sros_2645 or Sros_5845 or Sros_6843 or Sros_6844 or Sros_7043 or Sros_8972 or Sros_8973 or Sros_8974 | -
pyruvate:thiamin diphosphate acetaldehydetransferase (decarboxylating) | H(+) + H(+) + pyruvate + Thiamine diphosphate <-> CO(2) + 2-Hydroxyethyl-ThPP | intracellular | 1.2.4.1, 2.2.1.6, 4.1.1.1 | Sros_2205 or Sros_6843 or Sros_6844 or Sros_7043 or Sros_8973 or Sros_8974 or Sros_8058 or Sros_8059 or Sros_8313 or Sros_0616 or Sros_1285 or Sros_2645 or Sros_5845 or Sros_8972 or MetaCyc_GI0V_7090_MONOMER or MetaCyc_GI0V_9051_MONOMER or MetaCyc_GI0V_2224_MONOMER or MetaCyc_GI0V_6890_MONOMER or MetaCyc_GI0V_9053_MONOMER | -
R03270 | H(+) + [Dihydrolipoyllysine-residue acetyltransferase] S-acetyldihydrolipoyllysine + Thiamine diphosphate <-> 2-Hydroxyethyl-ThPP + Enzyme N6-(lipoyl)lysine | intracellular | 1.2.4.1 | Sros_2205 or Sros_6843 or Sros_6844 or Sros_7043 or Sros_8973 or Sros_8974 or Sros_0616 or Sros_1285 or Sros_2645 or Sros_5845 or Sros_8972 | -
enzyme N6-(dihydrolipoyl)lysine:NAD+ oxidoreductase | H(+) + NADH(2-) + Enzyme N6-(lipoyl)lysine <-> dihydrolipoylprotein + NAD(+) | intracellular | 1.8.1.4 | Sros_0616 or Sros_1285 or Sros_2645 or Sros_5845 or Sros_0660 or Sros_0661 or Sros_2644 or Sros_8284 or Sros_6420 or Sros_2205 or Sros_6843 or Sros_6844 or Sros_7043 or Sros_8972 or Sros_8973 or Sros_8974 | -
acetyl-CoA:enzyme N6-(dihydrolipoyl)lysine S-acetyltransferase | dihydrolipoylprotein + acetyl-CoA(4-) <-> CoA + [Dihydrolipoyllysine-residue acetyltransferase] S-acetyldihydrolipoyllysine | intracellular | 2.3.1.12 | Sros_8972 or Sros_0616 or Sros_1285 or Sros_2205 or Sros_2645 or Sros_5845 or Sros_6843 or Sros_6844 or Sros_7043 or Sros_8973 or Sros_8974 | -
Acetaldehyde:NAD+ oxidoreductase | H2O + acetaldehyde + NAD(+) <-> 2 H(+) + NADH(2-) + acetate | intracellular | 1.17.1.4, 1.2.1.18, 1.2.1.19, 1.2.1.21, 1.2.1.22, 1.2.1.24, 1.2.1.28, 1.2.1.3, 1.2.1.31, 1.2.1.32, 1.2.1.36, 1.2.1.39, 1.2.1.41, 1.2.1.46, 1.2.1.47, 1.2.1.48, 1.2.1.5, 1.2.1.69, 1.2.1.8, 1.5.1.12 | Sros_6003 or Sros_6477 or MetaCyc_GI0V_789_MONOMER or MetaCyc_GI0V_1499_MONOMER or MetaCyc_GI0V_1697_MONOMER or MetaCyc_GI0V_6033_MONOMER or MetaCyc_GI0V_6522_MONOMER or MetaCyc_GI0V_6647_MONOMER | -
Acetate:CoA ligase (AMP-forming) | diphosphate(3-) + AMP + acetyl-CoA(4-) <-> CoA + acetate + ATP | intracellular | 6.2.1.1 | Sros_0477 or MetaCyc_GI0V_484_MONOMER or MetaCyc_GI0V_1456_MONOMER or MetaCyc_GI0V_8354_MONOMER | -
Acetaldehyde:NADP+ oxidoreductase | H2O + NADP(+) + acetaldehyde <-> 2 H(+) + acetate + NADPH | intracellular | 1.2.1.3, 1.2.1.4, 1.2.1.5 | Sros_6003 or Sros_6477 | -
Acetate:CoA ligase (ADP-forming) | CoA + acetate + ATP <-> acetyl-CoA(4-) + ADP + phosphate | intracellular | 6.2.1.13 | Sros_0477 or MetaCyc_GI0V_1456_MONOMER | -
ethanol:NAD+ oxidoreductase | H(+) + NADH(2-) + acetaldehyde <-> ethanol + NAD(+) | intracellular | 1.1.1.1, 1.1.1.6, 1.1.1.71, 1.1.1.78 | Sros_0372 or Sros_1978 or Sros_4103 or Sros_4357 or Sros_6280 or Sros_8254 | -
Ethanol:NADP+ oxidoreductase | H(+) + NADPH + acetaldehyde <-> ethanol + NADP(+) | intracellular | 1.1.1.1, 1.1.1.184, 1.1.1.191, 1.1.1.2, 1.1.1.21, 1.1.1.215, 1.1.1.263, 1.1.1.265, 1.1.1.283, 1.1.1.71, 1.1.1.72, 1.1.1.79, 1.1.1.91 | Sros_0372 or Sros_1978 or Sros_4103 or Sros_4357 or Sros_6280 or Sros_8254 | -
ethanol:cytochrome c oxidoreductase | 2 H(+) + 2 ferrocytochrome c + acetaldehyde <-> 2 ferricytochrome c + ethanol | intracellular | 1.1.2.8 | Sros_0372 or Sros_1978 or Sros_4103 or Sros_4357 or Sros_6280 or Sros_8254 | -
ethanol:cytochrome c oxidoreductase | 2 H(+) + 2 a reduced cytochrome cL + acetaldehyde <-> ethanol + 2 Cytochrome cL | intracellular | 1.1.2.7 | Sros_0372 or Sros_1978 or Sros_4103 or Sros_4357 or Sros_6280 or Sros_8254 | -
(S)-Lactate:NAD+ oxidoreductase | H(+) + NADH(2-) + pyruvate <-> (S)-lactate + NAD(+) | intracellular | 1.1.1.27 | - | -
GTP:oxaloacetate carboxy-lyase (adding GTP;phosphoenolpyruvate-forming) | H(+) + oxaloacetate + GTP <-> CO(2) + GDP(2-) + phosphoenolpyruvate | intracellular | 4.1.1.32 | Sros_8530 or Sros_1323 or MetaCyc_GI0V_8601_MONOMER | -
ITP:oxaloacetate carboxy-lyase (adding ITP; phosphoenolpyruvate-forming) | H(+) + CO(2) + phosphoenolpyruvate + IDP <-> ITP(3-) + oxaloacetate | intracellular | 4.1.1.32, 4.1.1.49 | Sros_8530 or Sros_1323 | -
ATP:oxaloacetate carboxy-lyase (transphosphorylating;phosphoenolpyruvate-forming) | CO(2) + ADP + phosphoenolpyruvate <-> ATP + oxaloacetate | intracellular | 4.1.1.49 | Sros_1323 or Sros_8530 | -
ATP:pyruvate 2-O-phosphotransferase | pyruvate + ATP <-> H(+) + ADP + phosphoenolpyruvate | intracellular | 2.7.1.40 | Sros_2953 or Sros_7283 or Sros_0682 or Sros_1894 or Sros_4939 or Sros_5147 or MetaCyc_GI0V_2975_MONOMER | -
2-phospho-D-glycerate hydro-lyase (phosphoenolpyruvate-forming) | H2O + phosphoenolpyruvate <-> 2-phospho-D-glycerate | intracellular | 4.2.1.11 | Sros_8581 or MetaCyc_GI0V_8279_MONOMER or MetaCyc_GI0V_8653_MONOMER | -
2-Phospho-D-glycerate 2,3-phosphomutase | 3-phospho-D-glycerate <-> 2-phospho-D-glycerate | intracellular | 5.4.2.1, 5.4.2.4 | Sros_0958 or Sros_2516 or Sros_5148 or Sros_7259 or Sros_8239 or MetaCyc_GI0V_2538_MONOMER or MetaCyc_GI0V_5916_MONOMER or MetaCyc_GI0V_8303_MONOMER | -
ATP:D-fructose-6-phosphate 1-phosphotransferase | H(+) + D-fructofuranose 1,6-bisphosphate(4-) + ADP <-> ATP + beta-D-fructofuranose 6-phosphate(2-) | intracellular | 2.7.1.11 | Sros_2755 or Sros_8487 or MetaCyc_GI0V_2777_MONOMER | -
D-Fructose-1,6-bisphosphate 1-phosphohydrolase | H2O + D-fructofuranose 1,6-bisphosphate(4-) <-> beta-D-fructofuranose 6-phosphate(2-) + phosphate | intracellular | 3.1.3.11 | Sros_8487 or Sros_2755 or MetaCyc_GI0V_8558_MONOMER | -
alpha-D-Glucose 6-phosphate ketol-isomerase | beta-D-fructofuranose 6-phosphate(2-) <-> alpha-D-glucose 6-phosphate(2-) | intracellular | 5.3.1.9 | Sros_1389 or Sros_6015 | -
Protein-N(pai)-phosphohistidine:sugar N(pai)-phosphotransferase | 2 H(+) + alpha-D-glucose 6-phosphate(2-) + Protein histidine <-> D-glucopyranose + Protein N(pi)-phospho-L-histidine | intracellular | 2.7.1.69 | Sros_1427 | -
Protein-N(pai)-phosphohistidine:sugar N(pai)-phosphotransferase | 2 H(+) + arbutin 6-phosphate + Protein histidine <-> hydroquinone O-beta-D-glucopyranoside + Protein N(pi)-phospho-L-histidine | intracellular | 2.7.1.69 | Sros_1427 | -
Protein-N(pai)-phosphohistidine:sugar N(pai)-phosphotransferase | 2 H(+) + salicin-6-phosphate + Protein histidine <-> salicin + Protein N(pi)-phospho-L-histidine | intracellular | 2.7.1.69 | Sros_1427 | -
alpha-D-Glucose 1-phosphate 1,6-phosphomutase | alpha-D-glucose 6-phosphate(2-) <-> alpha-D-glucose 1-phosphate(2-) | intracellular | 5.4.2.10, 5.4.2.2, 5.4.2.5, 5.4.2.6, 5.4.2.8 | Sros_5639 or MetaCyc_GI0V_4031_MONOMER or MetaCyc_GI0V_5669_MONOMER | -
alpha-D-Glucose 6-phosphate ketol-isomerase | alpha-D-glucose 6-phosphate(2-) <-> beta-D-glucose 6-phosphate(2-) | intracellular | 5.1.3.15, 5.3.1.9 | Sros_1389 or Sros_6015 | -
D-glucose-6-phosphate aldose-ketose-isomerase | beta-D-fructofuranose 6-phosphate(2-) <-> beta-D-glucose 6-phosphate(2-) | intracellular | 5.3.1.9 | Sros_1389 or Sros_6015 or MetaCyc_GI0V_6045_MONOMER | -
ATP:beta-D-glucose 6-phosphotransferase | H(+) + beta-D-glucose 6-phosphate(2-) + ADP <-> beta-D-glucose + ATP | intracellular | 2.7.1.1, 2.7.1.2 | Sros_2476 or Sros_2701 or Sros_3372 or Sros_4996 or Sros_7038 or Sros_8557 or Sros_6893 or MetaCyc_GI0V_3396_MONOMER | -
D-glucose 1-epimerase | beta-D-glucose <-> alpha-D-glucose | intracellular | 5.1.3.3 | Sros_1503 | -
ATP:alpha-D-glucose 6-phosphotransferase | H(+) + alpha-D-glucose 6-phosphate(2-) + ADP <-> ATP + alpha-D-glucose | intracellular | 2.7.1.1, 2.7.1.2 | Sros_2476 or Sros_2701 or Sros_3372 or Sros_4996 or Sros_7038 or Sros_8557 or Sros_6893 | -
Polyphosphate:D-glucose 6-phosphotransferase | an oligophosphate + alpha-D-glucose <-> an oligophosphate + alpha-D-glucose 6-phosphate(2-) | intracellular | 2.7.1.63 | Sros_6893 or Sros_2476 or Sros_2701 or Sros_3372 or Sros_4996 or Sros_7038 or Sros_8557 | -
Polyphosphate:D-glucose 6-phosphotransferase | beta-D-glucose + an oligophosphate <-> an oligophosphate + beta-D-glucose 6-phosphate(2-) | intracellular | 2.7.1.63 | Sros_6893 or Sros_2476 or Sros_2701 or Sros_3372 or Sros_4996 or Sros_7038 or Sros_8557 | -
Arbutin 6-phosphate glucohydrolase | H2O + arbutin 6-phosphate <-> hydroquinone + beta-D-glucose 6-phosphate(2-) | intracellular | 3.2.1.86 | Sros_5823 | -
Salicin 6-phosphate glucohydrolase | H2O + salicin-6-phosphate <-> salicyl alcohol + beta-D-glucose 6-phosphate(2-) | intracellular | 3.2.1.86 | Sros_5823 | -
ADP:D-glucose 6-phosphotransferase | H(+) + AMP + beta-D-glucose 6-phosphate(2-) <-> beta-D-glucose + ADP | intracellular | 2.7.1.147 | Sros_2476 or Sros_2701 or Sros_3372 or Sros_4996 or Sros_6893 or Sros_7038 or Sros_8557 | -
alpha-D-Glucose 6-phosphate phosphohydrolase | H2O + alpha-D-glucose 6-phosphate(2-) <-> phosphate + alpha-D-glucose | intracellular | 3.1.3.9 | Sros_2476 or Sros_2701 or Sros_3372 or Sros_4996 or Sros_6893 or Sros_7038 or Sros_8557 | -
ADP:D-glucose 6-phosphotransferase | H(+) + AMP + alpha-D-glucose 6-phosphate(2-) <-> ADP + alpha-D-glucose | intracellular | 2.7.1.147 | Sros_2476 or Sros_2701 or Sros_3372 or Sros_4996 or Sros_6893 or Sros_7038 or Sros_8557 | -
ADP:D-fructose-6-phosphate 1-phosphotransferase | H(+) + AMP + D-fructofuranose 1,6-bisphosphate(4-) <-> ADP + beta-D-fructofuranose 6-phosphate(2-) | intracellular | 2.7.1.146 | Sros_2755 or Sros_8487 | -
3-phospho-D-glycerate 1,2-phosphomutase | H(+) + 2,3-bisphosphonato-D-glycerate(5-) <-> 3-phosphonato-D-glyceroyl phosphate(4-) | intracellular | 5.4.2.1, 5.4.2.4 | MetaCyc_GI0V_968_MONOMER | -
ATP:3-phospho-D-glycerate 1-phosphotransferase | 3-phosphonato-D-glyceroyl phosphate(4-) + ADP <-> 3-phospho-D-glycerate + ATP | intracellular | 2.7.2.3 | Sros_6037 or MetaCyc_GI0V_6067_MONOMER | -

Genes: Sros_0391, Sros_1163, MetaCyc_GI0V_397_MONOMER, MetaCyc_GI0V_2435_MONOMER, Sros_6003, Sros_6477, MetaCyc_GI0V_789_MONOMER, MetaCyc_GI0V_1499_MONOMER, MetaCyc_GI0V_1697_MONOMER, MetaCyc_GI0V_6033_MONOMER, MetaCyc_GI0V_6522_MONOMER, MetaCyc_GI0V_6647_MONOMER, Sros_0372, Sros_1978, Sros_4103, Sros_4357, Sros_6280, Sros_8254, Sros_2205, Sros_6843, Sros_6844, Sros_7043, Sros_8973, Sros_8974, Sros_8058, Sros_8059, Sros_8313, Sros_0616, Sros_1285, Sros_2645, Sros_5845, Sros_8972, MetaCyc_GI0V_7090_MONOMER, MetaCyc_GI0V_9051_MONOMER, MetaCyc_GI0V_2224_MONOMER, MetaCyc_GI0V_6890_MONOMER, MetaCyc_GI0V_9053_MONOMER, Sros_2953, Sros_7283, Sros_0682, Sros_1894, Sros_4939, Sros_5147, MetaCyc_GI0V_2975_MONOMER, Sros_8581, MetaCyc_GI0V_8279_MONOMER, MetaCyc_GI0V_8653_MONOMER, Sros_0958, Sros_2516, Sros_5148, Sros_7259, Sros_8239, MetaCyc_GI0V_2538_MONOMER, MetaCyc_GI0V_5916_MONOMER, MetaCyc_GI0V_8303_MONOMER, Sros_4316, Sros_6038, MetaCyc_GI0V_4346_MONOMER, MetaCyc_GI0V_6068_MONOMER, Sros_6036, MetaCyc_GI0V_6066_MONOMER, Sros_2755, Sros_8487, MetaCyc_GI0V_2777_MONOMER, MetaCyc_GI0V_8558_MONOMER, Sros_1427, Sros_1389, Sros_6015, Sros_5639, MetaCyc_GI0V_4031_MONOMER, MetaCyc_GI0V_5669_MONOMER, MetaCyc_GI0V_6045_MONOMER, Sros_2476, Sros_2701, Sros_3372, Sros_4996, Sros_7038, Sros_8557, Sros_6893, MetaCyc_GI0V_3396_MONOMER, Sros_1503, Sros_0660, Sros_0661, Sros_2644, Sros_8284, Sros_6420, Sros_6037, MetaCyc_GI0V_6067_MONOMER, Sros_5823, Sros_8530, Sros_1323, MetaCyc_GI0V_8601_MONOMER, Sros_0477, MetaCyc_GI0V_484_MONOMER, MetaCyc_GI0V_1456_MONOMER, MetaCyc_GI0V_8354_MONOMER, MetaCyc_GI0V_968_MONOMER

Subsystem: Glycolysis / Gluconeogenesis